AGORA2 Bacillus cereus BAG5O 1: Cell wall biosynthesis
Organism: Bacillus cereus BAG5O 1
79 reactions and 65 genes.

1. dTDP-4-amino-4,6-dideoxy-D-glucose ammonia-lyase(dTDP-3-oxo-4,6-dideoxy-D-glucose-forming) (ADDGAL)
   dTDP-4-amino-4,6-dideoxy-D-galactose <-> dTDP-3-oxo-4,6-dideoxy-D-glucose + Ammonium  (cytosol)
   Genes: IEC_RS00895 or WP_000960298.1 or WP_001225458.1

2. R07384 (CDPEAS)
   CMP + 2 proton + Plasmenylethanolamine <-> 1-Alkenyl-2-acylglycerol + CDP-ethanolamine(1-)  (cytosol)
   Genes: IEC_RS15095 or WP_000893065.1

3. Plasmenylethanolamine ethanolamine phosphohydrolase (PLASMETHAPH)
   Water + Plasmenylethanolamine <-> 1-Alkenyl-2-acylglycerol + O-phosphonatoethanaminium(1-)  (cytosol)
   Genes: WP_000731002.1

4. CDP-glycerol polyglycerophosphate glycerophosphotransferase (CDPGLYCGPT)
   N-Acetyl-beta-D-mannosaminyl-1,4-N-acetyl-D- glucosaminyldiphosphoundecaprenol + 45 CDPglycerol <-> 45 CMP + 45 proton + Prenol-45n teichoic acid  (cytosol)

5. D-alanine-polyphosphoribitol ligase (ALAPGPL)
   45 D-alanine + 45 ATP + Prenol-45n teichoic acid -> 45 AMP + 45 Water + 45 Diphosphate + Prenol-45n teichoic acid-alanine substituted  (cytosol)
   Genes: IEC_RS03095 and (IEC_RS10005 or IEC_RS03080) and (IEC_RS03085 or WP_001288602.1 or WP_000807310.1 or IEC_RS28760) and IEC_RS03090

6. Teichoic acid D-alanine substituted export (TECAAE)
   Peptidoglycan polymer (n-1 subunits) + Prenol-45n teichoic acid-alanine substituted <-> glycerol teichoic acid (n=45), linked, D-ala substituted + Undecaprenyl phosphate  (cytosol)

7. UDP-N-acetylglucosamine:undecaprenylphosphate N-acetylglucosamine -1-phosphate transferase (ACGAMT), EC 2.7.8.33
   UDP-N-acetyl-alpha-D-glucosamine(2-) + Undecaprenyl phosphate -> UMP + Undecaprenyl diphospho N-acetyl-glucosamine  (cytosol)
   Genes: IEC_RS21695

8. Minor teichoic acid synthesis (n=30) (TECA4S)
   Water + 30 UDP-N-acetyl-D-galactosamine(2-) + 30 UDPglucose <-> minor teichoic acid (acetylgalactosamine glucose phosphate, n=30) + 30 UDP + 30 UMP  (cytosol)

9. phospho-N-acetylmuramoyl-pentapeptide-transferase (gamma-glutamate) (PAPPT2), EC 2.7.8.13
   UDP-N-acetylmuramoyl-L-alanyl-gamma-D-glutamyl-L-lysyl-D-alanyl-D-alanine + Undecaprenyl phosphate -> Undecaprenyl-diphospho-N-acetylmuramoyl-L-alanyl-gamma-D-glutamyl-L-lysyl-D-alanyl-D-alanine + UMP  (cytosol)
   Genes: WP_000893065.1 or IEC_RS15095

10. UDP-N-acetylglucosamine-N-acetylmuramyl-(pentapeptide)pyrophosphoryl-undecaprenol N-acetylglucosamine transferase (UAGPT2), EC 2.4.1.227
   Undecaprenyl-diphospho-N-acetylmuramoyl-L-alanyl-gamma-D-glutamyl-L-lysyl-D-alanyl-D-alanine + UDP-N-acetyl-alpha-D-glucosamine(2-) -> proton + Undecaprenyl-diphospho-N-acetylmuramoyl-(N-acetylglucosamine)-L-alanyl-gamma-D-glutamyl-L-lysyl-D-alanyl-D-alanine + UDP  (cytosol)
   Genes: WP_000724783.1 or WP_001035077.1 or IEC_RS17140 or WP_001265419.1 or IEC_RS15080 or IEC_RS14255

11. glutamine synthetase (uaaGgla) (GLNSP2), EC 6.3.1.2
   ATP + Ammonium + Undecaprenyl-diphospho-N-acetylmuramoyl-(N-acetylglucosamine)-L-alanyl-gamma-D-glutamyl-L-lysyl-D-alanyl-D-alanine -> ADP + proton + hydrogenphosphate + Undecaprenyl-diphospho-N-acetylmuramoyl-(N-acetylglucosamine)-L-alanyl-D-isoglutaminyl-L-lysyl-D-alanyl-D-alanine  (cytosol)
   Genes: IEC_RS14015

12. phospho-N-acetylmuramoyl-pentapeptide-transferase (meso-2,6-diaminopimelate) (PAPPT3), EC 2.7.8.13
   Undecaprenyl phosphate + UDP-N-acetylmuramoyl-L-alanyl-D-glutamyl-meso-2,6-diaminopimeloyl-D-alanyl-D-alanine -> Undecaprenyl-diphospho-N-acetylmuramoyl-L-alanyl-D-glutamyl-meso-2,6-diaminopimeloyl-D-alanyl-D-alanine + UMP  (cytosol)
   Genes: WP_000893065.1 or IEC_RS15095

13. UDP-N-acetylglucosamine-N-acetylmuramyl-(pentapeptide)pyrophosphoryl-undecaprenol N-acetylglucosamine transferase (UAGPT3), EC 2.4.1.227
   UDP-N-acetyl-alpha-D-glucosamine(2-) + Undecaprenyl-diphospho-N-acetylmuramoyl-L-alanyl-D-glutamyl-meso-2,6-diaminopimeloyl-D-alanyl-D-alanine -> proton + Undecaprenyl-diphospho-N-acetylmuramoyl-(N-acetylglucosamine)-L-ala-D-glu-meso-2,6-diaminopimeloyl-D-ala-D-ala + UDP  (cytosol)
   Genes: IEC_RS17140 or WP_001265419.1 or WP_000724783.1 or WP_001035077.1 or IEC_RS14255 or IEC_RS15080

14. glutamine synthetase (uaagmda) (GLNSP3), EC 6.3.1.2
   ATP + Ammonium + Undecaprenyl-diphospho-N-acetylmuramoyl-(N-acetylglucosamine)-L-ala-D-glu-meso-2,6-diaminopimeloyl-D-ala-D-ala -> ADP + proton + hydrogenphosphate + Undecaprenyl-diphospho-N-acetylmuramoyl-(N-acetylglucosamine)-L-alanyl-D-glutaminyl-meso-2,6-diaminopimeloyl-D-alanyl-D-alanine  (cytosol)
   Genes: IEC_RS14015

15. Peptidoglycan subunit synthesis (PEPGLY)
   Peptidoglycan polymer (n-1 subunits) + proton + Undecaprenyl-diphospho-N-acetylmuramoyl-(N-acetylglucosamine)-L-ala-D-glu-meso-2,6-diaminopimeloyl-D-ala-D-ala -> Peptidoglycan polymer (n subunits) + Carbon dioxide + Undecaprenyl diphosphate  (cytosol)
   Genes: IEC_RS03505 or IEC_RS01630 or IEC_RS27275 or IEC_RS22585 or IEC_RS03990

16. undecaprenyl-diphosphatase (UDCPDP), EC 3.6.1.27
   Water + Undecaprenyl diphosphate -> proton + hydrogenphosphate + Undecaprenyl phosphate  (cytosol)
   Genes: WP_000796245.1 or IEC_RS03155 or WP_001279970.1 or IEC_RS09330 or IEC_RS24640 or WP_001110144.1 or IEC_RS26450

17. Teichoic acid glucose substituted export (TECAGE)
   Peptidoglycan polymer (n-1 subunits) + Prenol-45n teichoic acid-glucose substituted <-> glycerol teichoic acid (n=45), linked, glucose substituted + Undecaprenyl phosphate  (cytosol)

18. Teichoic acid unsubstituted export (TECAUE)
   Peptidoglycan polymer (n-1 subunits) + Prenol-45n teichoic acid <-> glycerol teichoic acid (n=45), linked, unsubstituted + Undecaprenyl phosphate  (cytosol)

19. Polyglycerol-phosphate alpha-glucosyltransferase (PGPGT)
   Prenol-45n teichoic acid + 45 UDPglucose <-> 45 proton + Prenol-45n teichoic acid-glucose substituted + 45 UDP  (cytosol)
   Genes: IEC_RS22810

20. Ethanolamine ammonia-lyase (ETHAAL), EC 4.3.1.7
   Ethanolamine -> Acetaldehyde + Ammonium  (cytosol)
   Genes: IEC_RS24690 or WP_000610752.1

21. glucosamine-1-phosphate N-acetyltransferase (G1PACT), EC 2.3.1.157
   Acetyl-CoA + D-Glucosamine 1-phosphate -> N-Acetyl-D-glucosamine 1-phosphate + Coenzyme A + proton  (cytosol)
   Genes: 1053188.3.4771_5_4.peg

22. glutamine synthetase (uaaAgld) (GLNSP1), EC 6.3.1.2
   ATP + Ammonium + Undecaprenyl-diphospho-N-acetylmuramoyl-(N-acetylglucosamine)-L-alanyl-D-glutamyl-L-lysyl-D-alanyl-D-alanine -> ADP + proton + hydrogenphosphate + Undecaprenyl-diphospho-N-acetylmuramoyl-(N-acetylglucosamine)-L-alanyl-D-glutaminyl-L-lysyl-D-alanyl-D-alanine  (cytosol)
   Genes: IEC_RS14015

23. Hexadecanoyl(palmitoyl)-glycerol-3-phosphate O-acyltransferase (HDG3PACT)
   Glycerol 3-phosphate + fa6coa,Iso-C16:0 CoA Isohexadecanoyl-CoA <-> 1-hexadecanoyl-sn-glycerol 3-phosphate + Coenzyme A  (cytosol)
   Genes: (WP_000610842.1 or WP_000258971.1) or (IEC_RS14790 and IEC_RS13410)

24. isoheptadecanoyl-UDP-glucosyltransferase (monoglucosyl) (IHDUDPMG)
   1,2-Diisoheptadecanoyl-sn-glycerol + UDPglucose <-> proton + Monoglucosyl-1,2 diisoheptadecanoylglycerol + UDP  (cytosol)
   Genes: IEC_RS25535

25. isoheptadecanoyl-UDP-glucosyltransferase (diglucosyl) (IHDUDPG)
   Monoglucosyl-1,2 diisoheptadecanoylglycerol + UDPglucose <-> Diglucosyl-1,2 diisoheptadecanoylglycerol + proton + UDP  (cytosol)
   Genes: IEC_RS25535

26. isoheptadecanoyl-lipoteichoic acid synthesis (n=24), linked, unsubstituted (TECA1SI17), EC 2.7.8.12
   24 CDPglycerol + Diglucosyl-1,2 diisoheptadecanoylglycerol <-> 24 CMP + 24 proton + Isoheptadecanoyllipoteichoic acid (n=24), linked, unsubstituted  (cytosol)

27. Isoheptadecanoyl-lipoteichoic acid synthesis n=24 linked glucose substituted (TECA2SI17)
   Isoheptadecanoyllipoteichoic acid (n=24), linked, unsubstituted + 24 UDPglucose <-> 24 proton + Isoheptadecanoyllipoteichoic acid (n=24), linked, glucose substituted + 24 UDP  (cytosol)
   Genes: IEC_RS22810

28. Isoheptadecanoyl-lipoteichoic acid synthesis n=24 unlinked D-alanine substituted (TECA3SI17)
   24 D-alanine + 24 ATP + Isoheptadecanoyllipoteichoic acid (n=24), linked, unsubstituted -> 24 AMP + 24 Water + Isoheptadecanoyllipoteichoic acid (n=24), linked, D-alanine substituted + 24 Diphosphate  (cytosol)
   Genes: IEC_RS10005 or IEC_RS03080

29. isoheptadecanoyl-lipoteichoic acid synthesis (n=24), linked, N-acetylglucosamine substituted (TECA5SI17), EC 2.7.8.-
   Isoheptadecanoyllipoteichoic acid (n=24), linked, unsubstituted + 24 UDP-N-acetyl-alpha-D-glucosamine(2-) <-> 24 proton + Isoheptadecanoyllipoteichoic acid (n=24), linked, N-acetyl-D-glucosamine + 24 UDP  (cytosol)
   Genes: IEC_RS21695

30. isopentadecanoyl-UDP-glucosyltransferase (monoglucosyl) (IPDUDPMG)
   1,2-Diisopentadecanoyl-sn-glycerol + UDPglucose <-> proton + Monoglucosyl-1,2 diisopentadecanoylglycerol + UDP  (cytosol)
   Genes: IEC_RS25535

31. isopentadecanoyl-UDP-glucosyltransferase (diglucosyl) (IPDUDPG)
   Monoglucosyl-1,2 diisopentadecanoylglycerol + UDPglucose <-> Diglucosyl-1,2 diisopentadecanoylglycerol + proton + UDP  (cytosol)
   Genes: IEC_RS25535

32. isotetradecanoyl-UDP-glucosyltransferase (monoglucosyl) (ITDUDPMG)
   1,2-Diisotetradecanoyl-sn-glycerol + UDPglucose <-> proton + Monoglucosyl-1,2 diisotetradecanoylglycerol + UDP  (cytosol)
   Genes: IEC_RS25535

33. isotetradecanoyl-UDP-glucosyltransferase (diglucosyl) (ITDUDPG)
   Monoglucosyl-1,2 diisotetradecanoylglycerol + UDPglucose <-> Diglucosyl-1,2 diisotetradecanoylglycerol + proton + UDP  (cytosol)
   Genes: IEC_RS25535

34. isohexadecanoyl-UDP-glucosyltransferase (monoglucosyl) (IXDUDPMG)
   1,2-Diisohexadecanoyl-sn-glycerol + UDPglucose <-> proton + Monoglucosyl-1,2 diisohexadecanoylglycerol + UDP  (cytosol)
   Genes: IEC_RS25535

35. isohexadecanoyl-UDP-glucosyltransferase (diglucosyl) (IXDUDPG)
   Monoglucosyl-1,2 diisohexadecanoylglycerol + UDPglucose <-> Diglucosyl-1,2 diisohexadecanoylglycerol + proton + UDP  (cytosol)
   Genes: IEC_RS25535

36. Myristoyl-UDP-glucosyltransferase monoglucosyl (MUDPMGT)
   1,2-Diacyl-sn-glycerol (ditetradecanoyl, n-C14:0) + UDPglucose <-> proton + Monoglucosyl-1,2 dimyristoylglycerol + UDP  (cytosol)
   Genes: IEC_RS25535

37. Myristoyl-UDP-glucosyltransferase diglucosyl (MUDPDGT)
   Monoglucosyl-1,2 dimyristoylglycerol + UDPglucose <-> Diglucosyl-1,2 dimyristoylglycerol + proton + UDP  (cytosol)
   Genes: IEC_RS25535

38. phosphoglucosamine mutase (PGAMT), EC 5.4.2.10
   D-Glucosamine 1-phosphate <-> D-Glucosamine 6-phosphate  (cytosol)
   Genes: 1053188.3.4879_3.peg

39. Palmitoyl-UDP-glucosyltransferase monoglucosyl (PUDPMGT)
   1,2-Diacyl-sn-glycerol (dihexadecanoyl, n-C16:0) + UDPglucose <-> proton + Monoglucosyl-1,2 dipalmitoylglycerol + UDP  (cytosol)
   Genes: IEC_RS25535

40. Palmitoyl-UDP-glucosyltransferase diglucosyl (PUDPDGT)
   Monoglucosyl-1,2 dipalmitoylglycerol + UDPglucose <-> Diglucosyl-1,2 dipalmitoylglycerol + proton + UDP  (cytosol)
   Genes: IEC_RS25535

41. Stearoyl-glycerol-3-phosphate O-acyltransferase (SGAT)
   Glycerol 3-phosphate + Stearoyl-CoA (n-C18:0CoA) -> 1-octadecanoyl-sn-glycerol 3-phosphate + Coenzyme A  (cytosol)
   Genes: (WP_000258971.1 or WP_000610842.1) or (IEC_RS14790 and IEC_RS13410)

42. Stearoyl-UDP-glucosyltransferase monoglucosyl (SUDPMGT)
   1,2-Diacyl-sn-glycerol (dioctadecanoyl, n-C18:0) + UDPglucose -> proton + Monoglucosyl-1,2 distearoylglycerol + UDP  (cytosol)
   Genes: IEC_RS25535

43. Stearoyl-UDP-glucosyltransferase diglucosyl (SUDPDGT)
   Monoglucosyl-1,2 distearoylglycerol + UDPglucose -> Diglucosyl-1,2 distearoylglycerol + proton + UDP  (cytosol)
   Genes: IEC_RS25535

44. stearoyl-lipoteichoic acid synthesis (n=24), linked, unsubstituted (TECA1S180), EC 2.7.8.12
   24 CDPglycerol + Diglucosyl-1,2 distearoylglycerol <-> 24 CMP + 24 proton + Stearoyllipoteichoic acid (n=24), linked, unsubstituted  (cytosol)

45. Stearoyl-lipoteichoic acsd synthesis n=24 linked glucose substituted (TECA2S180)
   Stearoyllipoteichoic acid (n=24), linked, unsubstituted + 24 UDPglucose <-> 24 proton + Stearoyllipoteichoic acid (n=24), linked, glucose substituted + 24 UDP  (cytosol)
   Genes: IEC_RS22810

46. Stearoyl-lipoteichoic acid synthesis n=24 unlinked D-alanine substituted (TECA3S180)
   24 D-alanine + 24 ATP + Stearoyllipoteichoic acid (n=24), linked, unsubstituted -> 24 AMP + 24 Water + 24 Diphosphate + Stearoyllipoteichoic acid (n=24), linked, D-alanine substituted  (cytosol)
   Genes: IEC_RS03080 or IEC_RS10005

47. stearoyl-lipoteichoic acid synthesis (n=24), linked, N-acetylglucosamine substituted (TECA5S180), EC 2.7.8.-
   Stearoyllipoteichoic acid (n=24), linked, unsubstituted + 24 UDP-N-acetyl-alpha-D-glucosamine(2-) <-> 24 proton + Stearoyllipoteichoic acid (n=24), linked, N-acetyl-D-glucosamine + 24 UDP  (cytosol)
   Genes: IEC_RS21695

48. Tetradecanoyl-CoA(myristoyl)-glycerol-3-phosphate O-acyltransferase (TDG3PACT)
   Glycerol 3-phosphate + Tetradecanoyl-CoA (n-C14:0CoA) <-> 1-tetradecanoyl-sn-glycerol 3-phosphate + Coenzyme A  (cytosol)
   Genes: (WP_000610842.1 or WP_000258971.1) or (IEC_RS13410 and IEC_RS14790)

49. DTDP-4-Dehydrorhamnose 3, 5-Epimerase (TDPDRE), EC 5.1.3.13
   dTDP-4-dehydro-6-deoxy-alpha-D-glucose(2-) -> dTDP-4-dehydro-6-deoxy-L-mannose(2-)  (cytosol)
   Genes: IEC_RS22025 or WP_000706202.1 or WP_000869430.1 or IEC_RS02270

50. anteisoheptadecanoyl-lipoteichoic acid synthesis (n=24), linked, unsubstituted (TECA1SAI17), EC 2.7.8.12
   24 CDPglycerol + Diglucosyl-1,2 dianteisoheptadecanoylglycerol <-> Anteisoheptadecanoyllipoteichoic acid (n=24), linked, unsubstituted + 24 CMP + 24 proton  (cytosol)

51. Anteisoheptadecanoyl-lipoteichoic acid synthesis n=24 linked glucose substituted (TECA2SAI17)
   Anteisoheptadecanoyllipoteichoic acid (n=24), linked, unsubstituted + 24 UDPglucose <-> Anteisoheptadecanoyllipoteichoic acid (n=24), linked, glucose substituted + 24 proton + 24 UDP  (cytosol)
   Genes: IEC_RS22810

52. Anteisoheptadecanoyl-lipoteichoic acid synthesis n=24 unlinked D-alanine substituted (TECA3SAI17)
   Anteisoheptadecanoyllipoteichoic acid (n=24), linked, unsubstituted + 24 D-alanine + 24 ATP -> Anteisoheptadecanoyllipoteichoic acid (n=24), linked, D-alanine substituted + 24 AMP + 24 Water + 24 Diphosphate  (cytosol)
   Genes: IEC_RS10005 or IEC_RS03080

53. anteisoheptadecanoyl-lipoteichoic acid synthesis (n=24), linked, N-acetylglucosamine substituted (TECA5SAI17), EC 2.7.8.-
   Anteisoheptadecanoyllipoteichoic acid (n=24), linked, unsubstituted + 24 UDP-N-acetyl-alpha-D-glucosamine(2-) <-> Anteisoheptadecanoyllipoteichoic acid (n=24), linked, N-acetyl-D-glucosamine + 24 proton + 24 UDP  (cytosol)
   Genes: IEC_RS21695

54. Myristoyl-lipoteichoic acid synthesis n=24 linked glucose substituted (TECA2S140)
   Myristoyllipoteichoic acid (n=24), linked, unsubstituted + 24 UDPglucose <-> 24 proton + Myristoyllipoteichoic acid (n=24), linked, glucose substituted + 24 UDP  (cytosol)
   Genes: IEC_RS22810

55. Palmitoyl-lipoteichoic acid synthesis n=24 linked glucose substituted (TECA2S160)
   Palmitoyllipoteichoic acid (n=24), linked, unsubstituted + 24 UDPglucose <-> 24 proton + Palmitoyllipoteichoic acid (n=24), linked, glucose substituted + 24 UDP  (cytosol)
   Genes: IEC_RS22810

56. Anteisopentadecanoyl-lipoteichoic acid synthesis n=24 linked glucose substituted (TECA2SAI15)
   Anteisopentadecanoyllipoteichoic acid (n=24), linked, unsubstituted + 24 UDPglucose <-> Anteisopentadecanoyllipoteichoic acid (n=24), linked, glucose substituted + 24 proton + 24 UDP  (cytosol)
   Genes: IEC_RS22810

57. Isotetradecanoyl-lipoteichoic acid synthesis n=24 linked glucose substituted (TECA2SI14)
   Isotetradecanoyllipoteichoic acid (n=24), linked, unsubstituted + 24 UDPglucose <-> 24 proton + Isotetradecanoyllipoteichoic acid (n=24), linked, glucose substituted + 24 UDP  (cytosol)
   Genes: IEC_RS22810

58. Isopentadecanoyl-lipoteichoic acid synthesis n=24 linked glucose substituted (TECA2SI15)
   Isopentadecanoyllipoteichoic acid (n=24), linked, unsubstituted + 24 UDPglucose <-> 24 proton + Isopentadecanoyllipoteichoic acid (n=24), linked, glucose substituted + 24 UDP  (cytosol)
   Genes: IEC_RS22810

59. Isohexadecanoyl-lipoteichoic acid synthesis n=24 linked glucose substituted (TECA2SI16)
   Isohexadecanoyllipoteichoic acid (n=24), linked, unsubstituted + 24 UDPglucose <-> 24 proton + Isohexadecanoyllipoteichoic acid (n=24), linked, glucose substituted + 24 UDP  (cytosol)
   Genes: IEC_RS22810

60. Myristoyl-lipoteichoic acid synthesis n=24 unlinked D-alanine substituted (TECA3S140)
   24 D-alanine + 24 ATP + Myristoyllipoteichoic acid (n=24), linked, unsubstituted -> 24 AMP + 24 Water + Myristoyllipoteichoic acid (n=24), linked, D-alanine substituted + 24 Diphosphate  (cytosol)
   Genes: IEC_RS03080 or IEC_RS10005

61. Palmitoyl-lipoteichoic acid synthesis n=24 unlinked D-alanine substituted (TECA3S160)
   24 D-alanine + 24 ATP + Palmitoyllipoteichoic acid (n=24), linked, unsubstituted -> 24 AMP + 24 Water + Palmitoyllipoteichoic acid (n=24), linked, D-alanine substituted + 24 Diphosphate  (cytosol)
   Genes: IEC_RS03080 or IEC_RS10005

62. Anteisopentadecanoyl-lipoteichoic acid synthesis n=24 unlinked D-alanine substituted (TECA3SAI15)
   Anteisopentadecanoyllipoteichoic acid (n=24), linked, unsubstituted + 24 D-alanine + 24 ATP -> Anteisopentadecanoyllipoteichoic acid (n=24), linked, D-alanine substituted + 24 AMP + 24 Water + 24 Diphosphate  (cytosol)
   Genes: IEC_RS10005 or IEC_RS03080

63. Isotetradecanoyl-lipoteichoic acid synthesis n=24 unlinked D-alanine substituted (TECA3SI14)
   24 D-alanine + 24 ATP + Isotetradecanoyllipoteichoic acid (n=24), linked, unsubstituted -> 24 AMP + 24 Water + Isotetradecanoyllipoteichoic acid (n=24), linked, D-alanine substituted + 24 Diphosphate  (cytosol)
   Genes: IEC_RS10005 or IEC_RS03080

64. Isopentadecanoyl-lipoteichoic acid synthesis n=24 unlinked D-alanine substituted (TECA3SI15)
   24 D-alanine + 24 ATP + Isopentadecanoyllipoteichoic acid (n=24), linked, unsubstituted -> 24 AMP + 24 Water + Isopentadecanoyllipoteichoic acid (n=24), linked, D-alanine substituted + 24 Diphosphate  (cytosol)
   Genes: IEC_RS03080 or IEC_RS10005

65. Isohexadecanoyl-lipoteichoic acid synthesis n=24 unlinked D-alanine substituted (TECA3SI16)
   24 D-alanine + 24 ATP + Isohexadecanoyllipoteichoic acid (n=24), linked, unsubstituted -> 24 AMP + 24 Water + Isohexadecanoyllipoteichoic acid (n=24), linked, D-alanine substituted + 24 Diphosphate  (cytosol)
   Genes: IEC_RS03080 or IEC_RS10005

66. myristoyl-lipoteichoic acid synthesis (n=24), linked, N-acetylglucosamine substituted (TECA5S140), EC 2.7.8.-
   Myristoyllipoteichoic acid (n=24), linked, unsubstituted + 24 UDP-N-acetyl-alpha-D-glucosamine(2-) <-> 24 proton + Myristoyllipoteichoic acid (n=24), linked, N-acetyl-D-glucosamine + 24 UDP  (cytosol)
   Genes: IEC_RS21695

67. palmitoyl-lipoteichoic acid synthesis (n=24), linked, N-acetylglucosamine substituted (TECA5S160), EC 2.7.8.-
   Palmitoyllipoteichoic acid (n=24), linked, unsubstituted + 24 UDP-N-acetyl-alpha-D-glucosamine(2-) <-> 24 proton + Palmitoyllipoteichoic acid (n=24), linked, N-acetyl-D-glucosamine + 24 UDP  (cytosol)
   Genes: IEC_RS21695

68. anteisopentadecanoyl-lipoteichoic acid synthesis (n=24), linked, N-acetylglucosamine substituted (TECA5SAI15), EC 2.7.8.-
   Anteisopentadecanoyllipoteichoic acid (n=24), linked, unsubstituted + 24 UDP-N-acetyl-alpha-D-glucosamine(2-) <-> Anteisopentadecanoyllipoteichoic acid (n=24), linked, N-acetyl-D-glucosamine + 24 proton + 24 UDP  (cytosol)
   Genes: IEC_RS21695

69. isotetradecanoyl-lipoteichoic acid synthesis (n=24), linked, N-acetylglucosamine substituted (TECA5SI14), EC 2.7.8.-
   Isotetradecanoyllipoteichoic acid (n=24), linked, unsubstituted + 24 UDP-N-acetyl-alpha-D-glucosamine(2-) <-> 24 proton + Isotetradecanoyllipoteichoic acid (n=24), linked, N-acetyl-D-glucosamine + 24 UDP  (cytosol)
   Genes: IEC_RS21695

70. isopentadecanoyl-lipoteichoic acid synthesis (n=24), linked, N-acetylglucosamine substituted (TECA5SI15), EC 2.7.8.-
   Isopentadecanoyllipoteichoic acid (n=24), linked, unsubstituted + 24 UDP-N-acetyl-alpha-D-glucosamine(2-) <-> 24 proton + Isopentadecanoyllipoteichoic acid (n=24), linked, N-acetyl-D-glucosamine + 24 UDP  (cytosol)
   Genes: IEC_RS21695

71. isohexadecanoyl-lipoteichoic acid synthesis (n=24), linked, N-acetylglucosamine substituted (TECA5SI16), EC 2.7.8.-
   Isohexadecanoyllipoteichoic acid (n=24), linked, unsubstituted + 24 UDP-N-acetyl-alpha-D-glucosamine(2-) <-> 24 proton + Isohexadecanoyllipoteichoic acid (n=24), linked, N-acetyl-D-glucosamine + 24 UDP  (cytosol)
   Genes: IEC_RS21695

72. UDP-N-acetylenolpyruvoylglucosamine reductase (UAPGR), EC 1.1.1.158
   proton + Nicotinamide adenine dinucleotide phosphate - reduced + UDP-N-acetyl-3-O-(1-carboxyvinyl)-D-glucosamine -> Nicotinamide adenine dinucleotide phosphate + UDP-N-acetylmuramate  (cytosol)
   Genes: WP_001057110.1 or WP_000437054.1 or WP_000946323.1 or IEC_RS21205 or IEC_RS15075 or IEC_RS04380

73. UDP-N-acetylmuramoyl-L-alanine synthetase (UAMAS), EC 6.3.2.8
   L-alanine + ATP + UDP-N-acetylmuramate -> ADP + proton + hydrogenphosphate + UDP-N-acetylmuramoyl-L-alanine  (cytosol)
   Genes: IEC_RS19330 or WP_000012507.1

74. UDP-N-acetylmuramoyl-L-alanyl-D-glutamate synthetase (UAMAGS), EC 6.3.2.9
   ATP + D-Glutamate + UDP-N-acetylmuramoyl-L-alanine -> ADP + proton + hydrogenphosphate + UDP-N-acetylmuramoyl-L-alanyl-D-glutamate  (cytosol)
   Genes: IEC_RS15090 or WP_000860108.1

75. UDP-N-acetylmuramoyl-L-alanyl-D-glutamate:L-lysine ligase (AMAGLL)
   ATP + L-lysine + UDP-N-acetylmuramoyl-L-alanyl-D-glutamate <-> ADP + proton + hydrogenphosphate + UDP-N-acetylmuramoyl-L-alanyl-alpha-D-glutamyl-L-lysine  (cytosol)
   Genes: WP_000656841.1 or IEC_RS17205 or WP_002044836.1

76. UDP-N-acetylmuramoyl-L-alanyl-D-glutamyl-meso-2,6-diaminopimelate synthetase (UAAGDS), EC 6.3.2.13
   meso-2,6-Diaminoheptanedioate + ATP + UDP-N-acetylmuramoyl-L-alanyl-D-glutamate -> ADP + proton + hydrogenphosphate + UDP-N-acetylmuramoyl-L-alanyl-D-gamma-glutamyl-meso-2,6-diaminopimelate  (cytosol)
   Genes: IEC_RS15100

77. UDP-N-acetylmuramoyl-L-alanyl-D-glutamyl-meso-2,6-diaminopimeloyl-D-alanyl-D-alanine synthetase (UGMDDS), EC 6.3.2.15
   D-Alanyl-D-alanine + ATP + UDP-N-acetylmuramoyl-L-alanyl-D-gamma-glutamyl-meso-2,6-diaminopimelate -> ADP + proton + hydrogenphosphate + UDP-N-acetylmuramoyl-L-alanyl-D-glutamyl-meso-2,6-diaminopimeloyl-D-alanyl-D-alanine  (cytosol)

78. Undecaprenyl diphosphate synthase (UDCPDPS), EC 2.5.1.31
   Farnesyl diphosphate + 8 Isopentenyl diphosphate -> 8 Diphosphate + Undecaprenyl diphosphate  (cytosol)
   Genes: IEC_RS14640

79. URFGTT, EC 2.1.1.-
   2-Octaprenyl-6-methoxy-1,4-benzoquinone + S-Adenosyl-L-methionine -> 2-Octaprenyl-3-methyl-6-methoxy-1,4-benzoquinone + S-Adenosyl-L-homocysteine + proton  (cytosol)
   Genes: 1053188.3.1304_13.peg or 1053188.3.760_13.peg